iMS837_ALA_glucose (SBGlab/GEM-Synechococcus-elongatus-PCC-7942-iMS837): Transport
Organism: Synechococcus elongatus PCC 7942 = FACHB-805
11 reactions and 33 genes.
The model file names no subsystems; reactions are grouped by the subsystem or pathway that their identifiers have in BiGG, VMH, KEGG or MetaCyc, so a group may be only a fragment of its pathway.

- 5 H+ [cytosol] + Plastoquinone-9 [thylakoid membrane] + 2 Reduced ferredoxin [cytosol] -> Plastoquinol-9 [thylakoid membrane] + 2 Oxidized ferredoxin [cytosol] + 3 H+ [thylakoid lumen]. NAD(P)H dehydrogenase (plastoquinone-8 & 4 protons)( Thylakoid), encoded by Synpcc7942_1343 and Synpcc7942_1415 and Synpcc7942_1180 and Synpcc7942_1346 and Synpcc7942_1345 and Synpcc7942_1743 and Synpcc7942_1344 and Synpcc7942_1182 and Synpcc7942_1181 and Synpcc7942_0413 and Synpcc7942_2234 and Synpcc7942_1982 and Synpcc7942_2487 and Synpcc7942_2257 and Synpcc7942_1908 and Synpcc7942_1106 and Synpcc7942_0668 and Synpcc7942_0491 and Synpcc7942_1439 and Synpcc7942_1977.
- 0.694139 O-antigen bound to core oligosaccharide lipid A (Synechococcus elongatus 7942) [extracellular space] + 0.192214 Three linked disacharide pentapeptide murein units (uncrosslinked, middle of chain) [periplasm] -> Cell wall component of biomass [cytosol]. Biomass: Cell wall (LPS and peptidoglycan), no gene assigned.
- Sodium [cytosol] + H+ [periplasm] <-> H+ [cytosol] + Sodium [periplasm]. Sodium transport out via proton antiport (cytoplasm to periplasm), encoded by Synpcc7942_2359 or Synpcc7942_0811 or Synpcc7942_1264 or Synpcc7942_0546 or Synpcc7942_0307 or Synpcc7942_2394 or Synpcc7942_2186.
- Methanol [cytosol] <-> Methanol [periplasm]. Methanol reversible transport via diffusion (periplasm), no gene assigned.
- H2O [cytosol] + ATP [cytosol] + D-Alanine [periplasm] -> Orthophosphate [cytosol] + ADP [cytosol] + H+ [cytosol] + D-Alanine [cytosol]. D-alanine transport back into the cytoplasm, encoded by Synpcc7942_2236 and Synpcc7942_0822 and Synpcc7942_1169 and Synpcc7942_0445 and Synpcc7942_0821 and Synpcc7942_1305.
- α-lineloyl (n-C18:3) [cytosol] <-> α-lineloyl (n-C18:3) [periplasm]. ALA transport periplasm, no gene assigned.
- α-lineloyl (n-C18:3) [periplasm] <-> α-lineloyl (n-C18:3) [extracellular space]. ALA transport extracelular, no gene assigned.
- Oleoyl [cytosol] <-> Oleoyl [periplasm]. OA transport periplasm, no gene assigned.
- Oleoyl [periplasm] <-> Oleoyl [extracellular space]. OA transport extracelular, no gene assigned.
- H+ [periplasm] + acetate [periplasm] <-> H+ [cytosol] + Acetate [cytosol]. Acetate tansporter from p to c, no gene assigned.
- H+ [periplasm] + D-glucose [periplasm] <-> H+ [cytosol] + D-Glucose [cytosol]. Glucose tansporter from p to c, no gene assigned.

Genes: Synpcc7942_1343, Synpcc7942_1415, Synpcc7942_1180, Synpcc7942_1346, Synpcc7942_1345, Synpcc7942_1743, Synpcc7942_1344, Synpcc7942_1182, Synpcc7942_1181, Synpcc7942_0413, Synpcc7942_2234, Synpcc7942_1982, Synpcc7942_2487, Synpcc7942_2257, Synpcc7942_1908, Synpcc7942_1106, Synpcc7942_0668, Synpcc7942_0491, Synpcc7942_1439, Synpcc7942_1977, Synpcc7942_2359, Synpcc7942_0811, Synpcc7942_1264, Synpcc7942_0546, Synpcc7942_0307, Synpcc7942_2394, Synpcc7942_2186, Synpcc7942_2236, Synpcc7942_0822, Synpcc7942_1169, Synpcc7942_0445, Synpcc7942_0821, Synpcc7942_1305